One subsystem of workspaceWorkingMsiModel25Aug (franciscozorrilla/Chalmers-iGEM2018), a genome-scale metabolic model of an organism or community that the file does not name: 6 reactions.

1. HMR_7617, EC 2.7.10.1, 2.7.10.2, 2.7.12.1, 2.7.12.2
   m00206c + m01371c -> m00218c + m01285c

2. HMR_7618, EC 3.1.3.48
   m00218c + m02040c -> m00206c + m02751c

3. HMR_7621
   m01365c -> m00197c + m02040c

4. HMR_7622, EC 3.5.3.15
   m00197c + m02040c -> m00199c + m02578c

5. HMR_7624, EC 3.2.2.19
   m00215c + m02040c -> m00197c + m01288c

6. HMR_7626, EC 3.2.2.19
   m02040c + m02496c -> m01288c + m01365c

Subsystem: Protein modification